2702.511 (emmamglass/bacterialvaginosis_interactions): Glycine, serine and threonine metabolism
Organism: Gardnerella vaginalis
10 reactions and 10 genes.
The model file names no subsystems; reactions are grouped by the subsystem or pathway that their identifiers have in BiGG, VMH, KEGG or MetaCyc, so a group may be only a fragment of its pathway.
Gene identifiers with a prefix, such as gvg:HMPREF0421_20316, appear to be sequence matches in KEGG and can belong to other species.

reaction | equation | compartment | EC | gene rule | PMID
ATP:L-homoserine O-phosphotransferase | L-Homoserine + ATP -> O-Phospho-L-homoserine + ADP + H+ | cytosol | 2.7.1.39 | gvg:HMPREF0421_20316 or gvg:HMPREF0421_20507 | -
O-Phospho-L-homoserine phospho-lyase (adding water) | H2O + O-Phospho-L-homoserine -> L-Threonine + Phosphate | cytosol | 4.2.3.1, 4.2.99.2 | gvh:HMPREF9231_0704 | -
Aspartate Kinase | ATP + L-Aspartate <-> 4-Phospho-L-aspartate + ADP | cytosol | 2.7.2.4 | blo:BL0493 or gvg:HMPREF0421_20042 | -
Aspartate-Semialdehyde Dehydrogenase | NADPH + H+ + 4-Phospho-L-aspartate <-> L-Aspartate4-semialdehyde + NADP + Phosphate | cytosol | 1.2.1.11 | gvg:HMPREF0421_20040 | -
Homoserine Dehydrogenase | NAD + L-Homoserine <-> NADH + H+ + L-Aspartate4-semialdehyde | cytosol | 1.1.1.3 | gvg:HMPREF0421_20315 | -
Homoserine Dehydrogenase | NADP + L-Homoserine <-> NADPH + H+ + L-Aspartate4-semialdehyde | cytosol | 1.1.1.3 | gvg:HMPREF0421_20315 | -
L-O-Phosphoserine phosphohydrolase | phosphoserine + H2O -> Phosphate + L-Serine | cytosol | 3.1.3.3 | gvg:HMPREF0421_20795 | -
5,10-Methylenetetrahydrofolate:glycine hydroxymethyltransferase | L-Serine + Tetrahydrofolate <-> H2O + Glycine + 5-10-Methylenetetrahydrofolate | cytosol | 2.1.2.1 | emt:CPZ25_004365 | -
L-Serine Ammonia-Lyase | L-Serine -> NH3 + Pyruvate | cytosol | 4.2.1.13, 4.3.1.17, 4.3.1.19 | gvg:HMPREF0421_20456 | -
L-Serine Hydro-Lyase [Adding 1-C-(Indol-3-Yl)Glycerol 3-Phosphate; L-Tryptophan And Glyceraldehyde-3-Phosphate-Forming] | Indoleglycerol phosphate + L-Serine <-> L-Tryptophan + H2O + Glyceraldehyde3-phosphate | cytosol | 4.2.1.20 | - | -